A KEGG organism pathway
Organism: Vibrio vulnificus MO6-24/O (Prokaryotes > Bacteria > other Gammaproteobacteria > Vibrio)
Genes are placed on KEGG's reference pathway by orthology. The organism may not use every step.
Only part of this genome's gene assignments is listed here. (part 1 of 3)

## Reaction sequence 1
1. L-Glutamate <=> L-Glutamyl-tRNA(Glu). tRNA(Glu) + L-Glutamate + ATP <=> L-Glutamyl-tRNA(Glu) + Diphosphate + AMP (R05578, EC 6.1.1.17). Catalysed by glutamyl-tRNA synthetase: VVMO6_02276.
2. L-Glutamyl-tRNA(Glu) <=> (S)-4-Amino-5-oxopentanoate. L-Glutamyl-tRNA(Glu) + NADPH + H+ <=> (S)-4-Amino-5-oxopentanoate + tRNA(Glu) + NADP+ (R04109, EC 1.2.1.70). Catalysed by glutamyl-tRNA reductase: VVMO6_02294.
3. (S)-4-Amino-5-oxopentanoate <=> 5-Aminolevulinate. 5-Aminolevulinate <=> (S)-4-Amino-5-oxopentanoate (R02272, EC 5.4.3.8). Catalysed by glutamate-1-semialdehyde 2,1-aminomutase: VVMO6_00575.
4. 5-Aminolevulinate <=> Porphobilinogen. 2 5-Aminolevulinate <=> Porphobilinogen + 2 H2O (R00036, EC 4.2.1.24). Catalysed by porphobilinogen synthase: VVMO6_02896.
5. Porphobilinogen <=> Hydroxymethylbilane. 4 Porphobilinogen + H2O <=> Hydroxymethylbilane + 4 Ammonia (R00084, EC 2.5.1.61). Catalysed by hydroxymethylbilane synthase: VVMO6_00098.
6. Hydroxymethylbilane <=> Uroporphyrinogen III. Hydroxymethylbilane <=> Uroporphyrinogen III + H2O (R03165, EC 4.2.1.75). Catalysed by uroporphyrinogen-III synthase: VVMO6_00097.
7. Uroporphyrinogen III <=> Coproporphyrinogen III. Uroporphyrinogen III <=> Coproporphyrinogen III + 4 CO2 (R03197, EC 4.1.1.37). Catalysed by uroporphyrinogen decarboxylase: VVMO6_00170.
8. Coproporphyrinogen III <=> Protoporphyrinogen IX. Coproporphyrinogen III + Oxygen <=> Protoporphyrinogen IX + 2 CO2 + 2 H2O (R03220, EC 1.3.3.3). Catalysed by coproporphyrinogen III oxidase: VVMO6_00046. Alternatively: Coproporphyrinogen III + 2 S-Adenosyl-L-methionine <=> Protoporphyrinogen IX + 2 CO2 + 2 L-Methionine + 2 5'-Deoxyadenosine (R06895, EC 1.3.98.3). Catalysed by oxygen-independent coproporphyrinogen III oxidase: VVMO6_02888.
9. Protoporphyrinogen IX <=> Protoporphyrin. Protoporphyrinogen IX + 3 Quinone <=> Protoporphyrin + 3 Hydroquinone (R09489, EC 1.3.5.3). Catalysed by menaquinone-dependent protoporphyrinogen oxidase: VVMO6_02950.
10. Protoporphyrin <=> Heme. Protoporphyrin + Fe2+ <=> Heme + 2 H+ (R00310, EC 4.98.1.1). Catalysed by protoporphyrin/coproporphyrin ferrochelatase: VVMO6_02223.

## Reaction sequence 2
1. Pyruvate <=> (S)-2-Acetolactate. (S)-2-Acetolactate + CO2 <=> 2 Pyruvate (R00226, EC 2.2.1.6). Catalysed by acetolactate synthase I/II/III large subunit: VVMO6_00023, VVMO6_02643; acetolactate synthase I/III small subunit: VVMO6_02642; acetolactate synthase II small subunit: VVMO6_00022.
2. (S)-2-Acetolactate <=> 3-Hydroxy-3-methyl-2-oxobutanoic acid (R05071, EC 1.1.1.86). Catalysed by ketol-acid reductoisomerase: VVMO6_00054.
3. 3-Hydroxy-3-methyl-2-oxobutanoic acid <=> (R)-2,3-Dihydroxy-3-methylbutanoate. (R)-2,3-Dihydroxy-3-methylbutanoate + NADP+ <=> 3-Hydroxy-3-methyl-2-oxobutanoic acid + NADPH + H+ (R04440, EC 1.1.1.86). Catalysed by ketol-acid reductoisomerase: VVMO6_00054.
- Alternative to steps 2-3: (S)-2-Acetolactate => (R)-2,3-Dihydroxy-3-methylbutanoate. (R)-2,3-Dihydroxy-3-methylbutanoate + NADP+ <=> (S)-2-Acetolactate + NADPH + H+ (R04439, EC 1.1.1.86). Catalysed by ketol-acid reductoisomerase: VVMO6_00054.
4. (R)-2,3-Dihydroxy-3-methylbutanoate <=> 3-Methyl-2-oxobutanoic acid. (R)-2,3-Dihydroxy-3-methylbutanoate <=> 3-Methyl-2-oxobutanoic acid + H2O (R04441, EC 4.2.1.9). Catalysed by dihydroxy-acid dehydratase: VVMO6_00020.
5. 3-Methyl-2-oxobutanoic acid <=> L-Valine. L-Valine + 2-Oxoglutarate <=> 3-Methyl-2-oxobutanoic acid + L-Glutamate (R01214, EC 2.6.1.42). Catalysed by branched-chain amino acid aminotransferase: VVMO6_00021.
6. New starting compound: 2-Oxobutanoate <=> (S)-2-Aceto-2-hydroxybutanoate. Pyruvate + 2-Oxobutanoate <=> (S)-2-Aceto-2-hydroxybutanoate + CO2 (R08648, EC 2.2.1.6). Catalysed by acetolactate synthase I/II/III large subunit: VVMO6_00023, VVMO6_02643; acetolactate synthase I/III small subunit: VVMO6_02642; acetolactate synthase II small subunit: VVMO6_00022.
7. (S)-2-Aceto-2-hydroxybutanoate <=> (R)-3-Hydroxy-3-methyl-2-oxopentanoate (R05069, EC 1.1.1.86). Catalysed by ketol-acid reductoisomerase: VVMO6_00054.
8. (R)-3-Hydroxy-3-methyl-2-oxopentanoate <=> (R)-2,3-Dihydroxy-3-methylpentanoate. (R)-2,3-Dihydroxy-3-methylpentanoate + NADP+ <=> (R)-3-Hydroxy-3-methyl-2-oxopentanoate + NADPH + H+ (R05068, EC 1.1.1.86). Catalysed by ketol-acid reductoisomerase: VVMO6_00054.
9. (R)-2,3-Dihydroxy-3-methylpentanoate <=> (S)-3-Methyl-2-oxopentanoic acid. (R)-2,3-Dihydroxy-3-methylpentanoate <=> (S)-3-Methyl-2-oxopentanoic acid + H2O (R05070, EC 4.2.1.9). Catalysed by dihydroxy-acid dehydratase: VVMO6_00020.
10. (S)-3-Methyl-2-oxopentanoic acid <=> L-Isoleucine. L-Isoleucine + 2-Oxoglutarate <=> (S)-3-Methyl-2-oxopentanoic acid + L-Glutamate (R02199, EC 2.6.1.42). Catalysed by branched-chain amino acid aminotransferase: VVMO6_00021.

## Reaction sequence 3
1. 5-Phospho-alpha-D-ribose 1-diphosphate <=> 1-(5-Phospho-D-ribosyl)-ATP. 1-(5-Phospho-D-ribosyl)-ATP + Diphosphate <=> ATP + 5-Phospho-alpha-D-ribose 1-diphosphate (R01071, EC 2.4.2.17). Catalysed by ATP phosphoribosyltransferase: VVMO6_01864.
2. 1-(5-Phospho-D-ribosyl)-ATP <=> Phosphoribosyl-AMP. 1-(5-Phospho-D-ribosyl)-ATP + H2O <=> Phosphoribosyl-AMP + Diphosphate (R04035, EC 3.6.1.31). Catalysed by phosphoribosyl-AMP cyclohydrolase / phosphoribosyl-ATP pyrophosphohydrolase: VVMO6_01857.
3. Phosphoribosyl-AMP <=> 5-(5-Phospho-D-ribosylaminoformimino)-1-(5-phosphoribosyl)-imidazole-4-carboxamide. Phosphoribosyl-AMP + H2O <=> 5-(5-Phospho-D-ribosylaminoformimino)-1-(5-phosphoribosyl)-imidazole-4-carboxamide (R04037, EC 3.5.4.19). Catalysed by phosphoribosyl-AMP cyclohydrolase / phosphoribosyl-ATP pyrophosphohydrolase: VVMO6_01857.
4. 5-(5-Phospho-D-ribosylaminoformimino)-1-(5-phosphoribosyl)-imidazole-4-carboxamide <=> N-(5'-Phospho-D-1'-ribulosylformimino)-5-amino-1-(5''-phospho-D-ribosyl)-4-imidazolecarboxamide (R04640, EC 5.3.1.16). Catalysed by phosphoribosylformimino-5-aminoimidazole carboxamide ribotide isomerase: VVMO6_01859.
5. N-(5'-Phospho-D-1'-ribulosylformimino)-5-amino-1-(5''-phospho-D-ribosyl)-4-imidazolecarboxamide <=> D-erythro-1-(Imidazol-4-yl)glycerol 3-phosphate. N-(5'-Phospho-D-1'-ribulosylformimino)-5-amino-1-(5''-phospho-D-ribosyl)-4-imidazolecarboxamide + L-Glutamine <=> D-erythro-1-(Imidazol-4-yl)glycerol 3-phosphate + 1-(5'-Phosphoribosyl)-5-amino-4-imidazolecarboxamide + L-Glutamate (R04558, EC 4.3.2.10). Catalysed by imidazole glycerol-phosphate synthase subunit HisF: VVMO6_01858; imidazole glycerol-phosphate synthase subunit HisH: VVMO6_01860.
6. D-erythro-1-(Imidazol-4-yl)glycerol 3-phosphate <=> 3-(Imidazol-4-yl)-2-oxopropyl phosphate. D-erythro-1-(Imidazol-4-yl)glycerol 3-phosphate <=> 3-(Imidazol-4-yl)-2-oxopropyl phosphate + H2O (R03457, EC 4.2.1.19). Catalysed by imidazoleglycerol-phosphate dehydratase / histidinol-phosphatase: VVMO6_01861.
7. 3-(Imidazol-4-yl)-2-oxopropyl phosphate <=> L-Histidinol phosphate. L-Histidinol phosphate + 2-Oxoglutarate <=> 3-(Imidazol-4-yl)-2-oxopropyl phosphate + L-Glutamate (R03243, EC 2.6.1.9). Catalysed by histidinol-phosphate aminotransferase: VVMO6_01862.
8. L-Histidinol phosphate <=> L-Histidinol. L-Histidinol phosphate + H2O <=> L-Histidinol + Orthophosphate (R03013, EC 3.1.3.15). Catalysed by imidazoleglycerol-phosphate dehydratase / histidinol-phosphatase: VVMO6_01861.
9. L-Histidinol <=> L-Histidinal. L-Histidinol + NAD+ <=> L-Histidinal + NADH + H+ (R03012, EC 1.1.1.23). Catalysed by histidinol dehydrogenase: VVMO6_01863.
10. L-Histidinal <=> L-Histidine. L-Histidinal + H2O + NAD+ <=> L-Histidine + NADH + H+ (R01163, EC 1.1.1.23). Catalysed by histidinol dehydrogenase: VVMO6_01863.

## Reaction sequence 4
1. GTP <=> 2,5-Diamino-6-(5-phospho-D-ribosylamino)pyrimidin-4(3H)-one. GTP + 4 H2O <=> Formate + 2,5-Diamino-6-(5-phospho-D-ribosylamino)pyrimidin-4(3H)-one + 2 Orthophosphate (R00425, EC 3.5.4.25). Catalysed by GTP cyclohydrolase II: VVMO6_01108, VVMO6_02987; 3,4-dihydroxy 2-butanone 4-phosphate synthase / GTP cyclohydrolase II: VVMO6_02358.
2. 2,5-Diamino-6-(5-phospho-D-ribosylamino)pyrimidin-4(3H)-one <=> 5-Amino-6-(5'-phosphoribosylamino)uracil. 2,5-Diamino-6-(5-phospho-D-ribosylamino)pyrimidin-4(3H)-one + H2O <=> 5-Amino-6-(5'-phosphoribosylamino)uracil + Ammonia (R03459, EC 3.5.4.26). Catalysed by diaminohydroxyphosphoribosylaminopyrimidine deaminase / 5-amino-6-(5-phosphoribosylamino)uracil reductase: VVMO6_02360.
3. 5-Amino-6-(5'-phosphoribosylamino)uracil <=> 5-Amino-6-(5'-phospho-D-ribitylamino)uracil. 5-Amino-6-(5'-phospho-D-ribitylamino)uracil + NADP+ <=> 5-Amino-6-(5'-phosphoribosylamino)uracil + NADPH + H+ (R03458, EC 1.1.1.193). Catalysed by diaminohydroxyphosphoribosylaminopyrimidine deaminase / 5-amino-6-(5-phosphoribosylamino)uracil reductase: VVMO6_02360.
4. 5-Amino-6-(5'-phospho-D-ribitylamino)uracil <=> 5-Amino-6-(1-D-ribitylamino)uracil. 5-Amino-6-(5'-phospho-D-ribitylamino)uracil + H2O <=> 5-Amino-6-(1-D-ribitylamino)uracil + Orthophosphate (R07280, EC 3.1.3.104). Catalysed by FMN hydrolase / 5-amino-6-(5-phospho-D-ribitylamino)uracil phosphatase: VVMO6_00106.
5. New starting compound: D-Ribulose 5-phosphate <=> L-3,4-Dihydroxybutan-2-one 4-phosphate. D-Ribulose 5-phosphate <=> L-3,4-Dihydroxybutan-2-one 4-phosphate + Formate (R07281, EC 4.1.99.12). Catalysed by 3,4-dihydroxy 2-butanone 4-phosphate synthase: VVMO6_03219; 3,4-dihydroxy 2-butanone 4-phosphate synthase / GTP cyclohydrolase II: VVMO6_02358.
6. 5-Amino-6-(1-D-ribitylamino)uracil + L-3,4-Dihydroxybutan-2-one 4-phosphate <=> 6,7-Dimethyl-8-(D-ribityl)lumazine. 5-Amino-6-(1-D-ribitylamino)uracil + L-3,4-Dihydroxybutan-2-one 4-phosphate <=> 6,7-Dimethyl-8-(D-ribityl)lumazine + 2 H2O + Orthophosphate (R04457, EC 2.5.1.78). Catalysed by 6,7-dimethyl-8-ribityllumazine synthase: VVMO6_02357.
7. 6,7-Dimethyl-8-(D-ribityl)lumazine <=> Riboflavin. 2 6,7-Dimethyl-8-(D-ribityl)lumazine <=> Riboflavin + 5-Amino-6-(1-D-ribitylamino)uracil (R00066, EC 2.5.1.9). Catalysed by riboflavin synthase: VVMO6_01466, VVMO6_02359.
8. Riboflavin <=> FMN. ATP + Riboflavin <=> ADP + FMN (R00549, EC 2.7.1.26). Catalysed by riboflavin kinase / FMN adenylyltransferase: VVMO6_02504.
9. FMN <=> FAD. ATP + FMN <=> Diphosphate + FAD (R00161, EC 2.7.7.2). Catalysed by riboflavin kinase / FMN adenylyltransferase: VVMO6_02504.

## Reaction sequence 5
1. Chorismate <=> Isochorismate (R01717, EC 5.4.4.2). Catalysed by isochorismate synthase: VVMO6_04202; menaquinone-specific isochorismate synthase: VVMO6_02112.
2. Isochorismate <=> 2-Succinyl-5-enolpyruvyl-6-hydroxy-3-cyclohexene-1-carboxylate. Isochorismate + 2-Oxoglutarate <=> 2-Succinyl-5-enolpyruvyl-6-hydroxy-3-cyclohexene-1-carboxylate + CO2 (R08165, EC 2.2.1.9). Catalysed by 2-succinyl-5-enolpyruvyl-6-hydroxy-3-cyclohexene-1-carboxylate synthase: VVMO6_02111.
3. 2-Succinyl-5-enolpyruvyl-6-hydroxy-3-cyclohexene-1-carboxylate <=> (1R,6R)-6-Hydroxy-2-succinylcyclohexa-2,4-diene-1-carboxylate. 2-Succinyl-5-enolpyruvyl-6-hydroxy-3-cyclohexene-1-carboxylate <=> (1R,6R)-6-Hydroxy-2-succinylcyclohexa-2,4-diene-1-carboxylate + Pyruvate (R08166, EC 4.2.99.20). Catalysed by 2-succinyl-6-hydroxy-2,4-cyclohexadiene-1-carboxylate synthase: VVMO6_02110.
4. (1R,6R)-6-Hydroxy-2-succinylcyclohexa-2,4-diene-1-carboxylate <=> 2-Succinylbenzoate. 2-Succinylbenzoate + H2O <=> (1R,6R)-6-Hydroxy-2-succinylcyclohexa-2,4-diene-1-carboxylate (R04031, EC 4.2.1.113). Catalysed by o-succinylbenzoate synthase: VVMO6_02108.
5. 2-Succinylbenzoate <=> 2-Succinylbenzoyl-CoA. ATP + 2-Succinylbenzoate + CoA <=> AMP + Diphosphate + 2-Succinylbenzoyl-CoA (R04030, EC 6.2.1.26). Catalysed by o-succinylbenzoate---CoA ligase: VVMO6_02107.
6. 2-Succinylbenzoyl-CoA <=> 1,4-Dihydroxy-2-naphthoyl-CoA. 2-Succinylbenzoyl-CoA <=> 1,4-Dihydroxy-2-naphthoyl-CoA + H2O (R07263, EC 4.1.3.36). Catalysed by naphthoate synthase: VVMO6_02109.
7. 1,4-Dihydroxy-2-naphthoyl-CoA <=> 1,4-Dihydroxy-2-naphthoate. 1,4-Dihydroxy-2-naphthoyl-CoA + H2O <=> 1,4-Dihydroxy-2-naphthoate + CoA (R07262, EC 3.1.2.28). Catalysed by 1,4-dihydroxy-2-naphthoyl-CoA hydrolase: VVMO6_03744.
8. 1,4-Dihydroxy-2-naphthoate + all-trans-Polyprenyl diphosphate <=> Demethylmenaquinol. all-trans-Polyprenyl diphosphate + 1,4-Dihydroxy-2-naphthoate <=> Demethylmenaquinol + Diphosphate + CO2 (R10757, EC 2.5.1.74). Catalysed by 1,4-dihydroxy-2-naphthoate polyprenyltransferase: VVMO6_00296.
9. Demethylmenaquinol <=> Menaquinol. Demethylmenaquinol + S-Adenosyl-L-methionine <=> Menaquinol + S-Adenosyl-L-homocysteine (R09736, EC 2.1.1.163). Catalysed by demethylmenaquinone methyltransferase / 2-methoxy-6-polyprenyl-1,4-benzoquinol methylase: VVMO6_02904.

## Reaction sequence 6 (genes listed for only part of it)
1. Chorismate <=> 4-Hydroxybenzoate. 4-Hydroxybenzoate + Pyruvate <=> Chorismate (R01302, EC 4.1.3.40). Catalysed by chorismate lyase: VVMO6_00136.
2. 4-Hydroxybenzoate + all-trans-Polyprenyl diphosphate <=> 4-Hydroxy-3-polyprenylbenzoate. all-trans-Polyprenyl diphosphate + 4-Hydroxybenzoate <=> 4-Hydroxy-3-polyprenylbenzoate + Diphosphate (R05000, EC 2.5.1.39). Catalysed by 4-hydroxybenzoate polyprenyltransferase: VVMO6_00137.
3. 4-Hydroxy-3-polyprenylbenzoate <=> 2-Polyprenylphenol. 2-Polyprenylphenol + CO2 <=> 4-Hydroxy-3-polyprenylbenzoate (R04985, EC 4.1.1.98). Catalysed by 4-hydroxy-3-polyprenylbenzoate decarboxylase: VVMO6_02914; flavin prenyltransferase: VVMO6_02699.
4. 2-Polyprenylphenol <=> 2-Polyprenyl-6-hydroxyphenol. 2-Polyprenylphenol + NADPH + H+ + Oxygen <=> 2-Polyprenyl-6-hydroxyphenol + NADP+ + H2O (R08768, EC 1.14.13.240). Catalysed by 2-polyprenylphenol 6-hydroxylase: VVMO6_00461.
5. 2-Polyprenyl-6-hydroxyphenol <=> 2-Polyprenyl-6-methoxyphenol. 2-Polyprenyl-6-hydroxyphenol + S-Adenosyl-L-methionine <=> 2-Polyprenyl-6-methoxyphenol + S-Adenosyl-L-homocysteine (R08769, EC 2.1.1.222). Catalysed by 2-polyprenyl-6-hydroxyphenyl methylase / 3-demethylubiquinone-9 3-methyltransferase: VVMO6_01972.
6. 2-Polyprenyl-6-methoxyphenol <=> 2-Methoxy-6-all-trans-polyprenyl-1,4-benzoquinol. Reaction R12658.
7. 2-Methoxy-6-all-trans-polyprenyl-1,4-benzoquinol <=> 5-Methoxy-2-methyl-3-(all-trans-polyprenyl)benzene-1,4-diol. S-Adenosyl-L-methionine + 2-Methoxy-6-all-trans-polyprenyl-1,4-benzoquinol <=> S-Adenosyl-L-homocysteine + 5-Methoxy-2-methyl-3-(all-trans-polyprenyl)benzene-1,4-diol (R09737, EC 2.1.1.201). Catalysed by demethylmenaquinone methyltransferase / 2-methoxy-6-polyprenyl-1,4-benzoquinol methylase: VVMO6_02904.
8. 5-Methoxy-2-methyl-3-(all-trans-polyprenyl)benzene-1,4-diol <=> 3-Demethylubiquinol. 5-Methoxy-2-methyl-3-(all-trans-polyprenyl)benzene-1,4-diol + Reduced acceptor + Oxygen <=> 3-Demethylubiquinol + Acceptor + H2O (R12067, EC 1.14.99.60). Catalysed by 3-demethoxyubiquinol 3-hydroxylase: VVMO6_02300.
9. 3-Demethylubiquinol <=> Ubiquinol. S-Adenosyl-L-methionine + 3-Demethylubiquinol <=> S-Adenosyl-L-homocysteine + Ubiquinol (R12657, EC 2.1.1.64). Catalysed by 2-polyprenyl-6-hydroxyphenyl methylase / 3-demethylubiquinone-9 3-methyltransferase: VVMO6_01972.

## Reaction sequence 7
1. Phosphoenolpyruvate + D-Erythrose 4-phosphate <=> 2-Dehydro-3-deoxy-D-arabino-heptonate 7-phosphate. Phosphoenolpyruvate + D-Erythrose 4-phosphate + H2O <=> 2-Dehydro-3-deoxy-D-arabino-heptonate 7-phosphate + Orthophosphate (R01826, EC 2.5.1.54). Catalysed by 3-deoxy-7-phosphoheptulonate synthase: VVMO6_01613, VVMO6_02491, VVMO6_04017, VVMO6_04200.
2. 2-Dehydro-3-deoxy-D-arabino-heptonate 7-phosphate <=> 3-Dehydroquinate. 2-Dehydro-3-deoxy-D-arabino-heptonate 7-phosphate <=> 3-Dehydroquinate + Orthophosphate (R03083, EC 4.2.3.4). Catalysed by 3-dehydroquinate synthase: VVMO6_00325.
3. 3-Dehydroquinate <=> 3-Dehydroshikimate. 3-Dehydroquinate <=> 3-Dehydroshikimate + H2O (R03084, EC 4.2.1.10). Catalysed by 3-dehydroquinate dehydratase II: VVMO6_00186.
4. 3-Dehydroshikimate <=> Shikimate. Shikimate + NADP+ <=> 3-Dehydroshikimate + NADPH + H+ (R02413, EC 1.1.1.25). Catalysed by shikimate dehydrogenase: VVMO6_00047.
5. Shikimate <=> Shikimate 3-phosphate. ATP + Shikimate <=> ADP + Shikimate 3-phosphate (R02412, EC 2.7.1.71). Catalysed by shikimate kinase: VVMO6_00324.
6. Shikimate 3-phosphate <=> 5-O-(1-Carboxyvinyl)-3-phosphoshikimate. Phosphoenolpyruvate + Shikimate 3-phosphate <=> Orthophosphate + 5-O-(1-Carboxyvinyl)-3-phosphoshikimate (R03460, EC 2.5.1.19). Catalysed by 3-phosphoshikimate 1-carboxyvinyltransferase: VVMO6_00996.
7. 5-O-(1-Carboxyvinyl)-3-phosphoshikimate <=> Chorismate. 5-O-(1-Carboxyvinyl)-3-phosphoshikimate <=> Chorismate + Orthophosphate (R01714, EC 4.2.3.5). Catalysed by chorismate synthase: VVMO6_00865.

## Reaction sequence 8
1. Chorismate <=> Anthranilate. Chorismate + Ammonia <=> Anthranilate + Pyruvate + H2O (R00985, EC 4.1.3.27). Catalysed by anthranilate synthase component I: VVMO6_01996; anthranilate synthase component II: VVMO6_01997. Alternatively: Chorismate + L-Glutamine <=> Anthranilate + Pyruvate + L-Glutamate (R00986, EC 4.1.3.27). Catalysed by anthranilate synthase component I: VVMO6_01996; anthranilate synthase component II: VVMO6_01997.
2. Anthranilate <=> N-(5-Phospho-D-ribosyl)anthranilate. N-(5-Phospho-D-ribosyl)anthranilate + Diphosphate <=> Anthranilate + 5-Phospho-alpha-D-ribose 1-diphosphate (R01073, EC 2.4.2.18). Catalysed by anthranilate phosphoribosyltransferase: VVMO6_01998.
3. N-(5-Phospho-D-ribosyl)anthranilate <=> 1-(2-Carboxyphenylamino)-1-deoxy-D-ribulose 5-phosphate (R03509, EC 5.3.1.24). Catalysed by indole-3-glycerol phosphate synthase / phosphoribosylanthranilate isomerase: VVMO6_01999.
4. 1-(2-Carboxyphenylamino)-1-deoxy-D-ribulose 5-phosphate <=> Indoleglycerol phosphate. 1-(2-Carboxyphenylamino)-1-deoxy-D-ribulose 5-phosphate <=> Indoleglycerol phosphate + CO2 + H2O (R03508, EC 4.1.1.48). Catalysed by indole-3-glycerol phosphate synthase / phosphoribosylanthranilate isomerase: VVMO6_01999.
5. Indoleglycerol phosphate <=> L-Tryptophan. L-Serine + Indoleglycerol phosphate <=> L-Tryptophan + D-Glyceraldehyde 3-phosphate + H2O (R02722, EC 4.2.1.20). Catalysed by tryptophan synthase alpha chain: VVMO6_02001; tryptophan synthase beta chain: VVMO6_02000.

## Reaction sequence 9
1. Acetyl-CoA + Oxaloacetate <=> Citrate. Citrate + CoA <=> Acetyl-CoA + H2O + Oxaloacetate (R00351, EC 2.3.3.1, 2.3.3.5). Catalysed by citrate synthase: VVMO6_02200; 2-methylcitrate synthase: VVMO6_01689.
2. Citrate <=> cis-Aconitate. Citrate <=> cis-Aconitate + H2O (R01325, EC 4.2.1.3). Catalysed by aconitate hydratase 2 / 2-methylisocitrate dehydratase: VVMO6_00551.
3. cis-Aconitate <=> Isocitrate. Isocitrate <=> cis-Aconitate + H2O (R01900, EC 4.2.1.3). Catalysed by aconitate hydratase 2 / 2-methylisocitrate dehydratase: VVMO6_00551.
4. Isocitrate <=> Glyoxylate. Isocitrate <=> Succinate + Glyoxylate (R00479, EC 4.1.3.1). Catalysed by isocitrate/methylisocitrate lyase: VVMO6_02452.
5. Acetyl-CoA + Glyoxylate <=> (S)-Malate. (S)-Malate + CoA <=> Acetyl-CoA + H2O + Glyoxylate (R00472, EC 2.3.3.9). Catalysed by malate synthase: VVMO6_02453, VVMO6_03414.
6. (S)-Malate <=> Oxaloacetate. (S)-Malate + NAD+ <=> Oxaloacetate + NADH + H+ (R00342, EC 1.1.1.37). Catalysed by malate dehydrogenase: VVMO6_02669.

## Reaction sequence 10
1. L-Aspartate <=> 4-Phospho-L-aspartate. ATP + L-Aspartate <=> ADP + 4-Phospho-L-aspartate (R00480, EC 2.7.2.4). Catalysed by aspartate kinase: VVMO6_00354, VVMO6_00503; bifunctional aspartokinase / homoserine dehydrogenase 1: VVMO6_02542; bifunctional aspartokinase / homoserine dehydrogenase 2: VVMO6_00306.
2. 4-Phospho-L-aspartate <=> L-Aspartate 4-semialdehyde. L-Aspartate 4-semialdehyde + Orthophosphate + NADP+ <=> 4-Phospho-L-aspartate + NADPH + H+ (R02291, EC 1.2.1.11). Catalysed by aspartate-semialdehyde dehydrogenase: VVMO6_00872, VVMO6_02047.
3. L-Aspartate 4-semialdehyde <=> L-Homoserine. L-Homoserine + NAD+ <=> L-Aspartate 4-semialdehyde + NADH + H+ (R01773, EC 1.1.1.3). Catalysed by bifunctional aspartokinase / homoserine dehydrogenase 1: VVMO6_02542; bifunctional aspartokinase / homoserine dehydrogenase 2: VVMO6_00306. Alternatively: L-Homoserine + NADP+ <=> L-Aspartate 4-semialdehyde + NADPH + H+ (R01775, EC 1.1.1.3). Catalysed by bifunctional aspartokinase / homoserine dehydrogenase 1: VVMO6_02542; bifunctional aspartokinase / homoserine dehydrogenase 2: VVMO6_00306.
4. L-Homoserine <=> O-Phospho-L-homoserine. ATP + L-Homoserine <=> ADP + O-Phospho-L-homoserine (R01771, EC 2.7.1.39). Catalysed by homoserine kinase: VVMO6_02541.
5. O-Phospho-L-homoserine <=> L-Threonine. O-Phospho-L-homoserine + H2O <=> L-Threonine + Orthophosphate (R01466, EC 4.2.3.1). Catalysed by threonine synthase: VVMO6_02540.

## Reaction sequence 11
1. 3-Methyl-2-oxobutanoic acid + Acetyl-CoA <=> alpha-Isopropylmalate. alpha-Isopropylmalate + CoA <=> Acetyl-CoA + 3-Methyl-2-oxobutanoic acid + H2O (R01213, EC 2.3.3.13). Catalysed by 2-isopropylmalate synthase: VVMO6_02650.
2. alpha-Isopropylmalate <=> (2R,3S)-3-Isopropylmalate. alpha-Isopropylmalate <=> 2-Isopropylmaleate + H2O (R03968, EC 4.2.1.33). Catalysed by 3-isopropylmalate/(R)-2-methylmalate dehydratase large subunit: VVMO6_02652; 3-isopropylmalate/(R)-2-methylmalate dehydratase small subunit: VVMO6_02653. Then: (2R,3S)-3-Isopropylmalate <=> 2-Isopropylmaleate + H2O (R04001, EC 4.2.1.33). Catalysed by 3-isopropylmalate/(R)-2-methylmalate dehydratase large subunit: VVMO6_02652; 3-isopropylmalate/(R)-2-methylmalate dehydratase small subunit: VVMO6_02653.
3. (2R,3S)-3-Isopropylmalate => 4-Methyl-2-oxopentanoate. (2R,3S)-3-Isopropylmalate + NAD+ <=> (2S)-2-Isopropyl-3-oxosuccinate + NADH + H+ (R04426, EC 1.1.1.85). Catalysed by 3-isopropylmalate dehydrogenase: VVMO6_02651. Then: 4-Methyl-2-oxopentanoate + CO2 <=> (2S)-2-Isopropyl-3-oxosuccinate (R01652). Non-enzymatic.

## Reaction sequence 12
1. Chorismate <=> Prephenate (R01715, EC 5.4.99.5). Catalysed by chorismate mutase / prephenate dehydratase: VVMO6_02483; chorismate mutase / prephenate dehydrogenase: VVMO6_02490.
2. Prephenate <=> Phenylpyruvate. Prephenate <=> Phenylpyruvate + H2O + CO2 (R01373, EC 4.2.1.51, 4.2.1.91). Catalysed by cyclohexadienyl dehydratase: VVMO6_00016; chorismate mutase / prephenate dehydratase: VVMO6_02483.
3. Phenylpyruvate <=> L-Phenylalanine. L-Phenylalanine + 2-Oxoglutarate <=> Phenylpyruvate + L-Glutamate (R00694, EC 2.6.1.1, 2.6.1.57, 2.6.1.9). Catalysed by aspartate aminotransferase: VVMO6_03813; histidinol-phosphate aminotransferase: VVMO6_01862; aromatic-amino-acid transaminase: VVMO6_01122.

## Reaction sequence 13
1. L-Serine <=> O-Acetyl-L-serine. L-Serine + Acetyl-CoA <=> O-Acetyl-L-serine + CoA (R00586, EC 2.3.1.30). Catalysed by serine O-acetyltransferase: VVMO6_00225.
2. O-Acetyl-L-serine + Hydrogen sulfide <=> L-Cysteine. O-Acetyl-L-serine + Hydrogen sulfide <=> L-Cysteine + Acetate (R00897, EC 2.5.1.47). Catalysed by cysteine synthase: VVMO6_02096, VVMO6_02247.

## Reaction sequence 14
1. D-Glyceraldehyde 3-phosphate + Pyruvate <=> 1-Deoxy-D-xylulose 5-phosphate. Pyruvate + D-Glyceraldehyde 3-phosphate <=> 1-Deoxy-D-xylulose 5-phosphate + CO2 (R05636, EC 2.2.1.7). Catalysed by 1-deoxy-D-xylulose-5-phosphate synthase: VVMO6_02353.
2. 1-Deoxy-D-xylulose 5-phosphate <=> 2-C-Methyl-D-erythritol 4-phosphate. 2-C-Methyl-D-erythritol 4-phosphate + NADP+ <=> 1-Deoxy-D-xylulose 5-phosphate + NADPH + H+ (R05688, EC 1.1.1.267). Catalysed by 1-deoxy-D-xylulose-5-phosphate reductoisomerase: VVMO6_00752.
3. 2-C-Methyl-D-erythritol 4-phosphate <=> 4-(Cytidine 5'-diphospho)-2-C-methyl-D-erythritol. 2-C-Methyl-D-erythritol 4-phosphate + CTP <=> 4-(Cytidine 5'-diphospho)-2-C-methyl-D-erythritol + Diphosphate (R05633, EC 2.7.7.60). Catalysed by 2-C-methyl-D-erythritol 4-phosphate cytidylyltransferase: VVMO6_00491.
4. 4-(Cytidine 5'-diphospho)-2-C-methyl-D-erythritol <=> 2-Phospho-4-(cytidine 5'-diphospho)-2-C-methyl-D-erythritol. 4-(Cytidine 5'-diphospho)-2-C-methyl-D-erythritol + ATP <=> 2-Phospho-4-(cytidine 5'-diphospho)-2-C-methyl-D-erythritol + ADP (R05634, EC 2.7.1.148). Catalysed by 4-diphosphocytidyl-2-C-methyl-D-erythritol kinase: VVMO6_02296.
5. 2-Phospho-4-(cytidine 5'-diphospho)-2-C-methyl-D-erythritol <=> 2-C-Methyl-D-erythritol 2,4-cyclodiphosphate. 2-Phospho-4-(cytidine 5'-diphospho)-2-C-methyl-D-erythritol <=> 2-C-Methyl-D-erythritol 2,4-cyclodiphosphate + CMP (R05637, EC 4.6.1.12). Catalysed by 2-C-methyl-D-erythritol 2,4-cyclodiphosphate synthase: VVMO6_00492.
6. 2-C-Methyl-D-erythritol 2,4-cyclodiphosphate <=> 1-Hydroxy-2-methyl-2-butenyl 4-diphosphate. 2-C-Methyl-D-erythritol 2,4-cyclodiphosphate + 2 Reduced ferredoxin <=> 1-Hydroxy-2-methyl-2-butenyl 4-diphosphate + H2O + 2 Oxidized ferredoxin (R08689, EC 1.17.7.1). Catalysed by (E)-4-hydroxy-3-methylbut-2-enyl-diphosphate synthase: VVMO6_02428. Alternatively: 1-Hydroxy-2-methyl-2-butenyl 4-diphosphate + H2O + Oxidized flavodoxin <=> 2-C-Methyl-D-erythritol 2,4-cyclodiphosphate + Reduced flavodoxin (R10859, EC 1.17.7.3). Catalysed by (E)-4-hydroxy-3-methylbut-2-enyl-diphosphate synthase: VVMO6_02428.

This pathway is Biosynthesis of secondary metabolites - Vibrio vulnificus MO6-24/O.
KEGG pathway vvm01110
Class: Pathway map
